One subsystem of Pseudomonas_aeruginosa_M55212_SEED_model (liaochen1988/Source_code_for_Pseudomonas_Metabolomics_Paper), a genome-scale metabolic model of Pseudomonas aeruginosa: 14 reactions and 17 genes.
The model file names no subsystems; reactions are grouped by the subsystem or pathway that their identifiers have in BiGG, VMH, KEGG or MetaCyc, so a group may be only a fragment of its pathway.

1. rxn01203, EC 4.1.2.-
   2,4-Dihydroxyhept-2-enedioate → Pyruvate + 4-Oxobutanoate  (cytosol_0)
   Genes: fig|287.6624.peg.865

2. Homogentisate:oxygen 1,2-oxidoreductase (decyclizing), EC 1.13.11.5
   O2 + Homogentisate ⇌ H+ + 4-Maleylacetoacetate  (cytosol_0)
   Genes: fig|287.6624.peg.4786

3. 3-Hydroxyphenylacetate,NADH:oxygen oxidoreductase (3-hydroxylating), EC 1.14.13.3, 1.14.14.9
   NADH + O2 + H+ + 3-Hydroxyphenylacetate → H2O + NAD + Homoprotocatechuate  (cytosol_0)
   Genes: fig|287.6624.peg.909 or fig|287.6624.peg.5130

4. 3,4-Dihydroxyphenylacetate:oxygen 2,3-oxidoreductase (decyclizing), EC 1.13.11.15
   O2 + Homoprotocatechuate → H+ + 5-Carboxymethyl-2-hydroxymuconic semialdehyde  (cytosol_0)
   Genes: fig|287.6624.peg.869 or fig|287.6624.peg.869

5. 5-carboxymethyl-2-hydroxymuconic-semialdehyde:NAD+ oxidoreductase, EC 1.1.1.312, 1.2.1.45, 1.2.1.60
   H2O + NAD + 5-Carboxymethyl-2-hydroxymuconic semialdehyde → NADH + 2 H+ + 5-Carboxymethyl-2-hydroxymuconate  (cytosol_0)
   Genes: fig|287.6624.peg.870

6. 5 Carboxymethyl 2 hydroxymuconate delta2 delta4 2 oxo delta3 isomerase, EC 5.3.3.10
   5-Carboxymethyl-2-hydroxymuconate ⇌ 5-Carboxy-2-oxohept-3-enedioate  (cytosol_0)
   Genes: fig|287.6624.peg.868

7. 5-Oxopent-3-ene-1,2,5-tricarboxylate carboxy-lyase, EC 4.1.1.68
   H+ + 5-Carboxy-2-oxohept-3-enedioate → CO2 + 2-Hydroxyhepta-2,4-dienedioate  (cytosol_0)
   Genes: fig|287.6624.peg.872

8. rxn02885, EC 5.3.2.M1, 5.3.3.-
   2-Hydroxyhepta-2,4-dienedioate → 2-Oxohept-3-enedioate  (cytosol_0)
   Genes: fig|287.6624.peg.871

9. L tyrosine carboxy lyase tyramine forming, EC 4.1.1.25, 4.1.1.28
   H+ + L-Tyrosine → CO2 + Tyramine  (cytosol_0)
   Genes: fig|287.6624.peg.1423

10. rxn02883, EC 4.2.1.-
   2,4-Dihydroxyhept-2-enedioate → H2O + 2-Oxohept-3-enedioate  (cytosol_0)
   Genes: fig|287.6624.peg.866

11. 4-hydroxyphenylacetate,NADH:oxygen oxidoreductase (3-hydroxylating), EC 1.14.13.3, 1.14.14.9
   NADH + O2 + H+ + 4-Hydroxyphenylacetate → H2O + NAD + Homoprotocatechuate  (cytosol_0)
   Genes: fig|287.6624.peg.909 or fig|287.6624.peg.5130

12. 3 4 Dihydroxy L phenylalanine carboxy lyase, EC 4.1.1.25, 4.1.1.28
   H+ + L-Dopa ⇌ CO2 + Dopamine  (cytosol_0)
   Genes: fig|287.6624.peg.1423

13. Gentisate:oxygen 1,2-oxidoreductase (decyclizing), EC 1.13.11.4
   O2 + Gentisate ⇌ H+ + Maleylpyruvate  (cytosol_0)
   Genes: fig|287.6624.peg.5359

14. 3,4-Dihydroxyphenylethyleneglycol:NAD+ oxidoreductase, EC 1.1.1.1
   NAD + 3,4-Dihydroxyphenylethyleneglycol ⇌ NADH + H+ + 3,4-Dihydroxymandelaldehyde  (cytosol_0)
   Genes: fig|287.6624.peg.4768 or fig|287.6624.peg.3896 or fig|287.6624.peg.6893 or fig|287.6624.peg.5150 or fig|287.6624.peg.6615

Subsystem: Tyrosine metabolism